One subsystem of Lactobacillus agilis strain UMNLA3 (Tjmoutinho/Lactobacillus), a genome-scale metabolic model of Ligilactobacillus agilis: 4 reactions and 4 genes.
The model file names no subsystems; reactions are grouped by the subsystem or pathway that their identifiers have in BiGG, VMH, KEGG or MetaCyc, so a group may be only a fragment of its pathway.

1. L-cysteinylglycine dipeptidase, EC 3.4.11.1, 3.4.11.2, 3.4.11.23
   H2O + Cys-Gly ⇌ Glycine + L-Cysteine  (cytosol)
   Genes: 1601_._12_._peg_._1061 or 1601_._12_._peg_._1830

2. L-Glutamate:L-cysteine gamma-ligase (ADP-forming), EC 6.3.2.2
   ATP + L-Glutamate + L-Cysteine → ADP + Phosphate + H+ + gamma-Glutamylcysteine  (cytosol)
   Genes: 1601_._12_._peg_._992

3. glutathione gamma-glutamylaminopeptidase, EC 2.3.2.2, 3.4.19.13
   L-Glutamate + Cys-Gly → H2O + GSH  (cytosol)

4. Thiosulfate:thiol sulfurtransferase, EC 2.8.1.3
   2 GSH + H2S2O3 ⇌ H+ + Sulfite + Oxidized glutathione + H2S  (cytosol)
   Genes: 1601_._12_._peg_._946

Genes: 1601_._12_._peg_._992, 1601_._12_._peg_._1061, 1601_._12_._peg_._1830, 1601_._12_._peg_._946

Subsystem: Glutathione metabolism